De Novo Triacylglycerol Biosynthesis TG(22:0/18:0/i-16:0) (SMP0102559, PW103599)

Organism: Mus musculus
Category: Metabolic

Description
A triglyceride (TG, triacylglycerol, TAG, or triacylglyceride) is an ester derived from glycerol and three fatty acids. Triglycerides are the main constituents of body fat in humans and other animals, as well as vegetable fat. They are also present in the blood to enable the bidirectional transference of adipose fat and blood glucose from the liver, and are a major component of human skin oils (Wikipedia). De novo biosynthesis of triglycerides is also known as the phosphatidic acid pathway, and it is mainly associated with the liver and adipose tissue. All membrane-localized enzymes are coloured dark green in the image. First, dihydroxyacetone phosphate (or glycerone phosphate) from glycolysis is used by the cytosolic enzyme glycerol-3-phosphate dehydrogenase [NAD(+)] to synthesize sn-glycerol 3-phosphate. Second, the mitochondrial outer membrane enzyme glycerol-3-phosphate acyltransferase esterifies an acyl-group to the sn-1 position of sn-glycerol 3-phosphate to form 1-acyl-sn-glycerol 3-phosphate (lysophosphatidic acid or LPA). The next three steps are localized to the endoplasmic reticulum membrane. The enzyme 1-acyl-sn-glycerol-3-phosphate acyltransferase converts LPA into phosphatidic acid (1,2-diacyl-sn-glycerol 3-phosphate) by esterifying an acyl-group to the sn-2 position of the glycerol backbone. Next, magnesium-dependent phosphatidate phosphatase catalyzes the conversion of phosphatidic acid into diacylglycerol. Last, the enzyme diacylglycerol O-acyltransferase synthesizes triacylglycerol from diacylglycerol and a fatty acyl-CoA.

Proteins
Diacylglycerol O-acyltransferase 1 (Dgat1, Q9Z2A7); Glycerol-3-phosphate acyltransferase 1, mitochondrial (Gpam, Q61586); Phosphatidate phosphatase LPIN1 (Lpin1, Q91ZP3); 1-acyl-sn-glycerol-3-phosphate acyltransferase beta (Agpat2, Q8K3K7); Glycerol-3-phosphate dehydrogenase [NAD(+)], cytoplasmic (Gpd1, P13707)

Metabolites
Coenzyme A; DG(22:0/18:0/0:0); Dihydroxyacetone phosphate; Docosanoyl-CoA; Glycerol 3-phosphate; Hydrogen Ion; Isohexadecanoyl-CoA; LPA(22:0/0:0); NAD; NADH; PA(22:0/18:0); Phosphate; Stearoyl-CoA; TG(22:0/18:0/i-16:0); Water

Reactions
1. NADH + Dihydroxyacetone phosphate + Hydrogen Ion => NAD + Glycerol 3-phosphate; catalysed by Glycerol-3-phosphate dehydrogenase [NAD(+)], cytoplasmic (Gpd1)
2. Docosanoyl-CoA + Glycerol 3-phosphate => Coenzyme A + LPA(22:0/0:0); catalysed by Glycerol-3-phosphate acyltransferase 1, mitochondrial (Gpam)
3. Transport: LPA(22:0/0:0) [Mitochondrial Outer Membrane] => LPA(22:0/0:0) [Endoplasmic Reticulum Membrane]
4. Stearoyl-CoA + LPA(22:0/0:0) => Coenzyme A + PA(22:0/18:0); catalysed by 1-acyl-sn-glycerol-3-phosphate acyltransferase beta (Agpat2)
5. Water + PA(22:0/18:0) => DG(22:0/18:0/0:0) + Phosphate; catalysed by Phosphatidate phosphatase LPIN1 (Lpin1)
6. Isohexadecanoyl-CoA + DG(22:0/18:0/0:0) => Coenzyme A + TG(22:0/18:0/i-16:0); catalysed by Diacylglycerol O-acyltransferase 1 (Dgat1)

Linked pathways
Glycolysis via Dihydroxyacetone phosphate